MetaCyc:L-phenylalanine biosynthesis III (cytosolic, plants) in an organism or community that the file does not name
Subsystem of Model Exported from COBRA Toolbox (emilpaulitz/PCM), a genome-scale metabolic model of an organism or community that the file does not name. It holds 8 reactions and 4 genes.

1. prephenate hydro-lyase (decarboxylating; phenylpyruvate-forming) (R01373_EXP_1), EC 4.2.1.91
   H+, proton + Prephenate → H2O, water + Phenylpyruvate + CO2, carbon dioxide  (chloroplast)
   Genes: ATCol_0_1G16850

2. prephenate hydro-lyase (decarboxylating; phenylpyruvate-forming) (reversible) (R01373_REV_EXP_1), EC 4.2.1.91
   H2O, water + Phenylpyruvate + CO2, carbon dioxide → H+, proton + Prephenate  (chloroplast)
   Genes: ATCol_0_1G16850

3. prephenate hydro-lyase (decarboxylating; phenylpyruvate-forming) (R01373_EXP_2), EC 4.2.1.91
   H+, proton + Prephenate → H2O, water + Phenylpyruvate + CO2, carbon dioxide  (chloroplast)
   Genes: ATCol_0_2G32910

4. prephenate hydro-lyase (decarboxylating; phenylpyruvate-forming) (reversible) (R01373_REV_EXP_2), EC 4.2.1.91
   H2O, water + Phenylpyruvate + CO2, carbon dioxide → H+, proton + Prephenate  (chloroplast)
   Genes: ATCol_0_2G32910

5. prephenate hydro-lyase (decarboxylating; phenylpyruvate-forming) (R01373_EXP_3), EC 4.2.1.91
   H+, proton + Prephenate → H2O, water + Phenylpyruvate + CO2, carbon dioxide  (chloroplast)
   Genes: ATCol_0_3G16530

6. prephenate hydro-lyase (decarboxylating; phenylpyruvate-forming) (reversible) (R01373_REV_EXP_3), EC 4.2.1.91
   H2O, water + Phenylpyruvate + CO2, carbon dioxide → H+, proton + Prephenate  (chloroplast)
   Genes: ATCol_0_3G16530

7. prephenate hydro-lyase (decarboxylating; phenylpyruvate-forming) (R01373_EXP_4), EC 4.2.1.91
   H+, proton + Prephenate → H2O, water + Phenylpyruvate + CO2, carbon dioxide  (chloroplast)
   Genes: ATCol_0_5G28690

8. prephenate hydro-lyase (decarboxylating; phenylpyruvate-forming) (reversible) (R01373_REV_EXP_4), EC 4.2.1.91
   H2O, water + Phenylpyruvate + CO2, carbon dioxide → H+, proton + Prephenate  (chloroplast)
   Genes: ATCol_0_5G28690